AGORA2 Helicobacter pylori Hp A 5: Beta-alanine metabolism
Organism: Helicobacter pylori Hp A 5
3 reactions and 4 genes.
Reactions are grouped by the subsystem they have in other AGORA2 strains.

reaction | equation | compartment | EC | gene rule | PMID
ABUTD: Aminobutyraldehyde Dehydrogenase | 4-Aminobutanal + H2O + NAD+ => 4-Aminobutanoate + 2 H+ + NADH | cytoplasm | 1.2.1.-, 1.2.1.19, 1.2.1.3 | AYS52_RS05635 or WP_000860884.1 | -
ASP1DC: Aspartate 1-Decarboxylase | L-aspartate + H+ => beta-alanine + CO2 | cytoplasm | 4.1.1.11, 4.1.1.15 | 992033.3.125.peg | -
BAMHH: beta-Alanyl-N(pai)-methyl-L-histidine hydrolase | Anserine + H2O <=> 3-Methylhistidine + beta-alanine | cytoplasm | - | AYS52_RS02400 | -